One subsystem of Oxford Tomato Core Model (ljs1002/Shameer-et-al-Predicting-metabolism-during-growth-by-osmotic-cell-expansion), a genome-scale metabolic model of an organism or community that the file does not name: 5 reactions.

reaction | equation | compartment | EC | gene rule | PMID
AIRCARBOXY-RXN:Phosphoribosylaminoimidazole carboxylase | 0.54 5-PHOSPHORIBOSYL-5-AMINOIMIDAZOLE + 0.46 5-PHOSPHORIBOSYL-5-AMINOIMIDAZOLE + H2CO3 => 0.34 H+ + 0.88 PHOSPHORIBOSYL-CARBOXY-AMINOIMIDAZOLE + H2O + 0.12 aPHOSPHORIBOSYL-CARBOXY-AMINOIMIDAZOLE | plastid | 4.1.1.21 | - | -
SAICARSYN-RXN:Phosphoribosylaminoimidazole-succinocarboxamide synthetase | 0.88 PHOSPHORIBOSYL-CARBOXY-AMINOIMIDAZOLE + L-ASPARTATE + 0.1 aATP + 0.9 ATP + 0.12 aPHOSPHORIBOSYL-CARBOXY-AMINOIMIDAZOLE => 1.02 H+ + P-RIBOSYL-4-SUCCCARB-AMINOIMIDAZOLE + Pi + 0.8 ADP + 0.2 aADP | plastid | 6.3.2.6 | - | -
AICARSYN-RXN:Adenylosuccinate lyase | P-RIBOSYL-4-SUCCCARB-AMINOIMIDAZOLE => Fumarate + AICAR | plastid | 4.3.2.2 | - | -
AICARTRANSFORM-RXN:Phosphoribosylaminoimidazolecarboxamide formyltransferase | AICAR + 10-FORMYL-THF => PHOSPHORIBOSYL-FORMAMIDO-CARBOXAMIDE + Tetrahydrofolate | plastid | 2.1.2.3 | - | -
IMPCYCLOHYDROLASE-RXN:NIL | PHOSPHORIBOSYL-FORMAMIDO-CARBOXAMIDE => H2O + IMP | plastid | 3.5.4.10 | - | -

Subsystem: -phosphate biosynthesis II